KBase model GCF_000227685.2: Fatty acid elongation
Organism: Thioalkalivibrio paradoxus ARh 1
17 reactions and 3 genes.
The model file names no subsystems; reactions are grouped by the subsystem or pathway that their identifiers have in BiGG, VMH, KEGG or MetaCyc, so a group may be only a fragment of its pathway.

1. (S)-3-Hydroxyhexadecanoyl-CoA:NAD+ oxidoreductase (rxn03239_c0), EC 1.1.1.211, 1.1.1.35
   NAD + (S)-3-Hydroxyhexadecanoyl-CoA <-> NADH + H+ + 3-Oxopalmitoyl-CoA  (cytosol)
   Genes: THITH_RS06780

2. myristoyl-CoA:acetylCoA C-myristoyltransferase (rxn02804_c0), EC 2.3.1.155, 2.3.1.16
   Acetyl-CoA + Myristoyl-CoA <-> CoA + 3-Oxopalmitoyl-CoA  (cytosol)
   Genes: THITH_RS10310 and THITH_RS06785

3. Hexanoyl-CoA:acetyl-CoA C-acyltransferase (rxn03248_c0), EC 2.3.1.16
   Acetyl-CoA + Hexanoyl-CoA <-> CoA + 3-Oxooctanoyl-CoA  (cytosol)
   Genes: THITH_RS10310 and THITH_RS06785

4. (S)-Hydroxyoctanoyl-CoA:NAD+ oxidoreductase (rxn03246_c0), EC 1.1.1.211, 1.1.1.35
   NAD + (S)-Hydroxyoctanoyl-CoA <-> NADH + H+ + 3-Oxooctanoyl-CoA  (cytosol)
   Genes: THITH_RS06780

5. (S)-Hydroxydecanoyl-CoA hydro-lyase (rxn03245_c0), EC 4.2.1.17, 4.2.1.74
   (S)-Hydroxydecanoyl-CoA <-> H2O + (2E)-Decenoyl-CoA  (cytosol)
   Genes: THITH_RS06780

6. (S)-3-Hydroxydodecanoyl-CoA hydro-lyase (rxn02911_c0), EC 4.2.1.17, 4.2.1.74
   (S)-3-Hydroxydodecanoyl-CoA <-> H2O + (2E)-Dodecenoyl-CoA  (cytosol)
   Genes: THITH_RS06780

7. (S)-3-Hydroxytetradecanoyl-CoA:NAD+ oxidoreductase (rxn06777_c0), EC 1.1.1.211, 1.1.1.35
   NAD + (S)-3-Hydroxytetradecanoyl-CoA <-> NADH + H+ + 3-Oxotetradecanoyl-CoA  (cytosol)
   Genes: THITH_RS06780

8. Lauroyl-CoA:acetyl-CoA C-acyltransferase (rxn06510_c0), EC 2.3.1.16
   Acetyl-CoA + Lauroyl-CoA <-> CoA + 3-Oxotetradecanoyl-CoA  (cytosol)
   Genes: THITH_RS10310 and THITH_RS06785

9. (S)-3-Hydroxyhexadecanoyl-CoA hydro-lyase (rxn03240_c0), EC 4.2.1.17, 4.2.1.74
   (S)-3-Hydroxyhexadecanoyl-CoA <-> H2O + (2E)-Hexadecenoyl-CoA  (cytosol)
   Genes: THITH_RS06780

10. (S)-Hydroxydecanoyl-CoA:NAD+ oxidoreductase (rxn03244_c0), EC 1.1.1.211, 1.1.1.35
   NAD + (S)-Hydroxydecanoyl-CoA <-> NADH + H+ + 3-Oxodecanoyl-CoA  (cytosol)
   Genes: THITH_RS06780

11. Octanoyl-CoA:acetyl-CoA C-acyltransferase (rxn02680_c0), EC 2.3.1.16
   Acetyl-CoA + Octanoyl-CoA <-> CoA + 3-Oxodecanoyl-CoA  (cytosol)
   Genes: THITH_RS10310 and THITH_RS06785

12. (S)-Hydroxyoctanoyl-CoA hydro-lyase (rxn03247_c0), EC 4.2.1.17, 4.2.1.74
   (S)-Hydroxyoctanoyl-CoA <-> H2O + (2E)-Octenoyl-CoA  (cytosol)
   Genes: THITH_RS06780

13. Decanoyl-CoA:acetyl-CoA C-acyltransferase (rxn03243_c0), EC 2.3.1.16
   Acetyl-CoA + Decanoyl-CoA <-> CoA + 3-Oxododecanoyl-CoA  (cytosol)
   Genes: THITH_RS10310 and THITH_RS06785

14. (S)-3-Hydroxydodecanoyl-CoA:NAD+ oxidoreductase (rxn03242_c0), EC 1.1.1.211, 1.1.1.35
   NAD + (S)-3-Hydroxydodecanoyl-CoA <-> NADH + H+ + 3-Oxododecanoyl-CoA  (cytosol)
   Genes: THITH_RS06780

15. (S)-Hydroxyhexanoyl-CoA:NAD+ oxidoreductase (rxn03249_c0), EC 1.1.1.211, 1.1.1.35
   NAD + (S)-Hydroxyhexanoyl-CoA <-> NADH + H+ + 3-Oxohexanoyl-CoA  (cytosol)
   Genes: THITH_RS06780

16. butanoyl-CoA:acetyl-CoA C-butanoyltransferase (rxn00874_c0), EC 2.3.1.16, 2.3.1.9
   Acetyl-CoA + Butyryl-CoA <-> CoA + 3-Oxohexanoyl-CoA  (cytosol)
   Genes: (THITH_RS10310 and THITH_RS06785) or (THITH_RS10310 and THITH_RS06785)

17. (S)-3-Hydroxytetradecanoyl-CoA hydro-lyase (rxn03241_c0), EC 4.2.1.17, 4.2.1.74
   (S)-3-Hydroxytetradecanoyl-CoA <-> H2O + (2E)-Tetradecenoyl-CoA  (cytosol)
   Genes: THITH_RS06780

Genes: THITH_RS06780, THITH_RS10310, THITH_RS06785